# Amino sugar and nucleotide sugar metabolism - Escherichia coli O111:H- 11128 (EHEC)
KEGG pathway eoi00520
Organism: Escherichia coli O111:H- 11128 (EHEC) (Prokaryotes > Bacteria > Enterobacteria > Escherichia)
Derived from the reference map by orthology, which does not show that the pathway is active here.
Class: Metabolism > Glycan biosynthesis and metabolism

UDP-MurNAc biosynthesis, Fru-6P => UDP-MurNAc (module M00995, complete in this genome)
Step 1: D-Fructose 6-phosphate => D-Glucosamine 6-phosphate. L-Glutamine + D-Fructose 6-phosphate <=> L-Glutamate + D-Glucosamine 6-phosphate (R00768, EC 2.6.1.16). Catalysed by glutamine---fructose-6-phosphate transaminase (isomerizing): glmS (ECO111_4562).
Step 2: D-Glucosamine 6-phosphate <=> alpha-D-Glucosamine 1-phosphate. alpha-D-Glucosamine 1-phosphate <=> D-Glucosamine 6-phosphate (R02060, EC 5.4.2.10). Catalysed by phosphoglucosamine mutase: glmM (ECO111_4001).
Step 3: alpha-D-Glucosamine 1-phosphate => N-Acetyl-alpha-D-glucosamine 1-phosphate. Acetyl-CoA + alpha-D-Glucosamine 1-phosphate <=> CoA + N-Acetyl-alpha-D-glucosamine 1-phosphate (R05332, EC 2.3.1.157). Catalysed by bifunctional UDP-N-acetylglucosamine pyrophosphorylase / glucosamine-1-phosphate N-acetyltransferase: glmU (ECO111_4563).
Step 4: N-Acetyl-alpha-D-glucosamine 1-phosphate => UDP-N-acetyl-alpha-D-glucosamine. UTP + N-Acetyl-alpha-D-glucosamine 1-phosphate <=> Diphosphate + UDP-N-acetyl-alpha-D-glucosamine (R00416, EC 2.7.7.23). Catalysed by bifunctional UDP-N-acetylglucosamine pyrophosphorylase / glucosamine-1-phosphate N-acetyltransferase: glmU.
Step 5: UDP-N-acetyl-alpha-D-glucosamine => UDP-N-acetyl-3-(1-carboxyvinyl)-D-glucosamine. Phosphoenolpyruvate + UDP-N-acetyl-alpha-D-glucosamine <=> UDP-N-acetyl-3-(1-carboxyvinyl)-D-glucosamine + Orthophosphate (R00660, EC 2.5.1.7). Catalysed by UDP-N-acetylglucosamine 1-carboxyvinyltransferase: murA (ECO111_4014).
Step 6: UDP-N-acetyl-3-(1-carboxyvinyl)-D-glucosamine => UDP-N-acetylmuramate. UDP-N-acetylmuramate + NAD+ <=> UDP-N-acetyl-3-(1-carboxyvinyl)-D-glucosamine + NADH + H+ (R03191, EC 1.3.1.98). Catalysed by UDP-N-acetylmuramate dehydrogenase: murB (ECO111_4793). Alternatively: UDP-N-acetylmuramate + NADP+ <=> UDP-N-acetyl-3-(1-carboxyvinyl)-D-glucosamine + NADPH + H+ (R03192, EC 1.3.1.98). Catalysed by UDP-N-acetylmuramate dehydrogenase: murB.

UDP-Glc biosynthesis, Glc => UDP-Glc (module M00549, complete in this genome)
Step 1: alpha-D-Glucose => alpha-D-Glucose 6-phosphate. ATP + alpha-D-Glucose <=> ADP + alpha-D-Glucose 6-phosphate (R01786, EC 2.7.1.2). Catalysed by glucokinase: glk (ECO111_3125).
Step 2: alpha-D-Glucose 6-phosphate <=> D-Glucose 1-phosphate. D-Glucose 1-phosphate <=> alpha-D-Glucose 6-phosphate (R00959, EC 5.4.2.2). Catalysed by phosphoglucomutase: pgm (ECO111_0708).
Step 3: D-Glucose 1-phosphate <=> UDP-glucose. UTP + D-Glucose 1-phosphate <=> Diphosphate + UDP-glucose (R00289, EC 2.7.7.9). Catalysed by UTP--glucose-1-phosphate uridylyltransferase: galU (ECO111_1564), galF (ECO111_2767).

GDP-Man biosynthesis, Fru-6P => GDP-Man (module M01000, complete in this genome)
Step 1: D-Fructose 6-phosphate <=> D-Mannose 6-phosphate. D-Mannose 6-phosphate <=> D-Fructose 6-phosphate (R00772, EC 5.3.1.8). Catalysed by mannose-6-phosphate isomerase: manA (ECO111_2082).
Step 2: D-Mannose 6-phosphate <=> D-Mannose 1-phosphate (R01818, EC 5.4.2.8). Catalysed by phosphomannomutase: manB (ECO111_2762).
Step 3: D-Mannose 1-phosphate <=> GDP-mannose. GTP + D-Mannose 1-phosphate <=> Diphosphate + GDP-mannose (R00885, EC 2.7.7.13). Catalysed by mannose-1-phosphate guanylyltransferase: cpsB (ECO111_2763).

UDP-Gal biosynthesis, Gal => UDP-Gal (module M00554, complete in this genome)
Step 1: alpha-D-Galactose => alpha-D-Galactose 1-phosphate. ATP + alpha-D-Galactose <=> ADP + alpha-D-Galactose 1-phosphate (R01092, EC 2.7.1.6). Catalysed by galactokinase: galK (ECO111_0767).
Step 2: alpha-D-Galactose 1-phosphate <=> UDP-alpha-D-galactose. UDP-glucose + alpha-D-Galactose 1-phosphate <=> D-Glucose 1-phosphate + UDP-alpha-D-galactose (R00955, EC 2.7.7.12). Catalysed by UDPglucose--hexose-1-phosphate uridylyltransferase: galT (ECO111_0768).

Further reactions
- 1,6-Anhydro-N-acetyl-beta-muramate => N-Acetylmuramic acid 6-phosphate. ATP + 1,6-Anhydro-N-acetyl-beta-muramate + H2O <=> ADP + N-Acetylmuramic acid 6-phosphate (R12755, EC 2.7.1.170). Catalysed by anhydro-N-acetylmuramic acid kinase: anmK (ECO111_2110).
- UDP-glucose => UDP-glucuronate. UDP-glucose + H2O + 2 NAD+ <=> UDP-glucuronate + 2 NADH + 2 H+ (R00286, EC 1.1.1.22). Catalysed by UDPglucose 6-dehydrogenase: ugd (ECO111_2754).
- N-Acetyl-D-glucosamine => N-Acetyl-D-glucosamine 6-phosphate. ATP + N-Acetyl-D-glucosamine <=> ADP + N-Acetyl-D-glucosamine 6-phosphate (R01201, EC 2.7.1.59). Catalysed by N-acetylglucosamine kinase: ycfX (ECO111_1396).
- UDP-glucose <=> UDP-alpha-D-galactose (R00291, EC 5.1.3.2). Catalysed by UDP-glucose 4-epimerase: galE (ECO111_0769).
- D-Glucosamine 6-phosphate => D-Fructose 6-phosphate. D-Glucosamine 6-phosphate + H2O <=> D-Fructose 6-phosphate + Ammonia (R00765, EC 3.5.99.6). Catalysed by glucosamine-6-phosphate deaminase: nagB (ECO111_0697).
- UDP-N-acetyl-alpha-D-glucosamine <=> UDP-N-acetyl-D-mannosamine (R00420, EC 5.1.3.14). Catalysed by UDP-N-acetylglucosamine 2-epimerase (non-hydrolysing): rffE (ECO111_4612).
- N-Acetyl-D-mannosamine => N-Acetyl-D-mannosamine 6-phosphate. ATP + N-Acetyl-D-mannosamine <=> ADP + N-Acetyl-D-mannosamine 6-phosphate (R02705, EC 2.7.1.60). Catalysed by N-acylmannosamine kinase: nanK (ECO111_4042).
- N-Acetyl-D-mannosamine 6-phosphate <=> N-Acetyl-D-glucosamine 6-phosphate. N-Acetyl-D-glucosamine 6-phosphate <=> N-Acetyl-D-mannosamine 6-phosphate (R02087, EC 5.1.3.9). Catalysed by N-acylglucosamine-6-phosphate 2-epimerase: nanE (ECO111_4043).
- N-Acetyl-D-glucosamine 6-phosphate => D-Glucosamine 6-phosphate. N-Acetyl-D-glucosamine 6-phosphate + H2O <=> D-Glucosamine 6-phosphate + Acetate (R02059, EC 3.5.1.25). Catalysed by N-acetylglucosamine-6-phosphate deacetylase: nagA (ECO111_0696).
- N-Acetyl-D-glucosamine => N-Acetyl-D-glucosamine 6-phosphate. Protein N(pi)-phospho-L-histidine + N-Acetyl-D-glucosamine <=> Protein histidine + N-Acetyl-D-glucosamine 6-phosphate (R05199, EC 2.7.1.193). Catalysed by sugar PTS system EIIA component: crr (ECO111_3147); N-acetylglucosamine PTS system EIICBA or EIICB component: nagE (ECO111_0698).
- Chitobiose => N-Acetyl-D-glucosamine. Chitobiose + H2O <=> 2 N-Acetyl-D-glucosamine (R00022, EC 3.2.1.52). Catalysed by beta-N-acetylhexosaminidase: nagZ (ECO111_1384).
- N-Acetylmuramic acid 6-phosphate <=> N-Acetyl-D-glucosamine 6-phosphate. (R)-Lactate + N-Acetyl-D-glucosamine 6-phosphate <=> N-Acetylmuramic acid 6-phosphate + H2O (R08555, EC 4.2.1.126). Catalysed by N-acetylmuramic acid 6-phosphate etherase: murQ (ECO111_3157).
- N-Acetylmuramate => N-Acetylmuramic acid 6-phosphate. N-Acetylmuramate + Protein N(pi)-phospho-L-histidine <=> N-Acetylmuramic acid 6-phosphate + Protein histidine (R08559, EC 2.7.1.192). Catalysed by sugar PTS system EIIA component: crr; N-acetylmuramic acid PTS system EIICB component: murP (ECO111_3158).
- alpha-D-Glucose 6-phosphate <=> beta-D-Fructose 6-phosphate (R02740, EC 5.3.1.9). Catalysed by glucose-6-phosphate isomerase: pgi (ECO111_4847).
- alpha-D-Glucose 6-phosphate <=> D-Fructose 6-phosphate (R13199, EC 5.3.1.9). Catalysed by glucose-6-phosphate isomerase: pgi.
- D-Glucose 1-phosphate <=> ADP-glucose. ATP + D-Glucose 1-phosphate <=> Diphosphate + ADP-glucose (R00948, EC 2.7.7.27). Catalysed by glucose-1-phosphate adenylyltransferase: glgC (ECO111_4241).
- D-Mannose => D-Mannose 6-phosphate. Protein N(pi)-phospho-L-histidine + D-Mannose <=> Protein histidine + D-Mannose 6-phosphate (R02630, EC 2.7.1.191). Catalysed by mannose PTS system EIIAB component: manX (ECO111_2324); mannose PTS system EIIC component: manY (ECO111_2325); mannose PTS system EIID component: manZ (ECO111_2326).
- GDP-L-fucose <=> GDP-4-dehydro-6-deoxy-D-mannose. GDP-L-fucose + NADP+ <=> GDP-4-dehydro-6-deoxy-D-mannose + NADPH + H+ (R05692, EC 1.1.1.271). Catalysed by GDP-L-fucose synthase: wbdJ (ECO111_2761).
- D-Fructose => D-Fructose 6-phosphate. ATP + D-Fructose <=> ADP + D-Fructose 6-phosphate (R00760, EC 2.7.1.4). Catalysed by fructokinase: mak (ECO111_0424).
- D-Glucose => alpha-D-Glucose 6-phosphate. Protein N(pi)-phospho-L-histidine + D-Glucose <=> Protein histidine + alpha-D-Glucose 6-phosphate (R02738, EC 2.7.1.199). Catalysed by sugar PTS system EIIA component: crr; glucose PTS system EIICB or EIICBA component: ptsG (ECO111_1378); maltose/glucose PTS system EIICB component: malX (ECO111_2090).

Other genes on the map
- nanA (ECO111_4045): N-acetylneuraminate lyase NanA [K01639; EC 4.1.3.3]
- rffD (ECO111_4613): UDP-N-acetyl-D-mannosaminuronic acid dehydrogenase RffD [K02472; EC 1.1.1.336]
- arnB (ECO111_3002): uridine 5'-(beta-1-threo-pentapyranosyl-4-ulosediphosphate) aminotransferase, PLP-dependent [K07806; EC 2.6.1.87]
- arnC (ECO111_3003): undecaprenyl phosphate-L-Ara4FN transferase [K10012; EC 2.4.2.53]
- arnD (ECO111_3006): conserved predicted protein [K13014; EC 3.5.1.-]
- ECO111_2765: GDP-D-mannose dehydratase [K01711; EC 4.2.1.47]
- gmd (ECO111_2772): GDP-D-mannose dehydratase, NAD(P)-binding [K01711; EC 4.2.1.47]

Modules complete in this genome
- UDP-Glc biosynthesis, Glc => UDP-Glc (M00549)
- UDP-Gal biosynthesis, Gal => UDP-Gal (M00554)
- UDP-GlcNAc biosynthesis, prokaryotes, Fru-6P => UDP-GlcNAc (M00909)
- UDP-MurNAc biosynthesis, Fru-6P => UDP-MurNAc (M00995)
- GDP-Man biosynthesis, Fru-6P => GDP-Man (M01000)
